One subsystem of Lactobacillus delbrueckii subsp. bulgaricus strain Lb1-GS-1 (Tjmoutinho/Lactobacillus), a genome-scale metabolic model of Lactobacillus delbrueckii subsp. bulgaricus: 12 reactions and 10 genes.
The model file names no subsystems; reactions are grouped by the subsystem or pathway that their identifiers have in BiGG, VMH, KEGG or MetaCyc, so a group may be only a fragment of its pathway.

1. CDP-3,6-dideoxy-D-glucose 2-epimerase, EC 5.1.3.10
   CDPparatose <=> CDPtyvelose  (cytosol)
   Genes: 1585_._18_._peg_._1475

2. N-Acetyl-D-glucosamine-6-phosphate amidohydrolase, EC 3.5.1.25
   H2O + N-Acetyl-D-glucosamine 6-phosphate <=> Acetate + D-Glucosamine phosphate  (cytosol)
   Genes: 1585_._18_._peg_._1878

3. D-glucosamine-6-phosphate aminohydrolase (ketol isomerizing), EC 3.5.99.6
   H2O + D-Glucosamine phosphate => NH3 + D-fructose-6-phosphate  (cytosol)
   Genes: 1585_._18_._peg_._72

4. D-Glucosamine 1-phosphate 1,6-phosphomutase, EC 5.4.2.10
   D-Glucosamine1-phosphate <=> D-Glucosamine phosphate  (cytosol)
   Genes: 1585_._18_._peg_._1568

5. UDP-N-acetylmuramate:NADP+ oxidoreductase, EC 1.1.1.158, 1.3.1.98
   NADP + UDP-MurNAc <=> NADPH + H+ + UDP-N-acetylglucosamine enolpyruvate  (cytosol)
   Genes: 1585_._18_._peg_._1561

6. Phosphoenolpyruvate:UDP-N-acetyl-D-glucosamine 1-carboxyvinyl-transferase, EC 2.5.1.7
   UDP-N-acetylglucosamine + Phosphoenolpyruvate <=> Phosphate + UDP-N-acetylglucosamine enolpyruvate  (cytosol)
   Genes: 1585_._18_._peg_._1292

7. Acetyl-CoA:D-glucosamine-1-phosphate N-acetyltransferase, EC 2.3.1.157
   Acetyl-CoA + D-Glucosamine1-phosphate => CoA + H+ + N-Acetyl-D-glucosamine1-phosphate  (cytosol)
   Genes: 1585_._18_._peg_._1285 and 1585_._18_._peg_._1285

8. UTP:N-acetyl-alpha-D-glucosamine-1-phosphate uridylyltransferase, EC 2.7.7.23
   UTP + N-Acetyl-D-glucosamine1-phosphate <=> PPi + UDP-N-acetylglucosamine  (cytosol)
   Genes: 1585_._18_._peg_._1285 and 1585_._18_._peg_._1285

9. UDP-N-acetyl-D-glucosamine 2-epimerase, EC 3.2.1.183, 5.1.3.14
   H2O + UDP-N-acetylglucosamine => UDP + N-Acetyl-D-mannosamine  (cytosol)
   Genes: 1585_._18_._peg_._1475

10. UDP-N-acetyl-D-glucosamine 4-epimerase, EC 5.1.3.2, 5.1.3.7
   UDP-N-acetylglucosamine <=> UDP-N-acetyl-D-galactosamine  (cytosol)
   Genes: 1585_._18_._peg_._250

11. UDP-N-acetyl-D-glucosamine 2-epimerase, EC 5.1.3.14
   UDP-N-acetylglucosamine <=> UDP-N-acetyl-D-mannosamine  (cytosol)
   Genes: 1585_._18_._peg_._1475

12. ATP:D-galacturonate 1-phosphotransferase, EC 2.7.1.44
   ATP + D-Galacturonate <=> ADP + H+ + D-Galacturonate 1-phosphate  (cytosol)
   Genes: 1585_._18_._peg_._1438 or 1585_._18_._peg_._1439

Subsystem: Amino sugar and nucleotide sugar metabolism